# Pentose phosphate pathway - Halomonas sp. 'Soap Lake #7'
KEGG pathway haso00030
Organism: Halomonas sp. 'Soap Lake #7' (Prokaryotes > Bacteria > other Gammaproteobacteria > Halomonas)
Genes are placed on KEGG's reference pathway by orthology. The organism may not use every step.
Only part of this genome's gene assignments is listed here.
Class: Metabolism > Carbohydrate metabolism

Pentose phosphate pathway, non-oxidative phase, fructose-6P => ribose-5P (module M00007, complete in this genome)
1. D-Fructose 6-phosphate + D-Glyceraldehyde 3-phosphate <=> D-Erythrose 4-phosphate + D-Xylulose 5-phosphate (R01067, EC 2.2.1.1). Catalysed by transketolase: B2G49_19335.
2. D-Erythrose 4-phosphate + D-Fructose 6-phosphate <=> Sedoheptulose 7-phosphate + D-Glyceraldehyde 3-phosphate. Sedoheptulose 7-phosphate + D-Glyceraldehyde 3-phosphate <=> D-Erythrose 4-phosphate + D-Fructose 6-phosphate (R08575, EC 2.2.1.2). Catalysed by transaldolase: B2G49_10190.
3. Sedoheptulose 7-phosphate + D-Glyceraldehyde 3-phosphate <=> D-Ribose 5-phosphate + D-Xylulose 5-phosphate (R01641, EC 2.2.1.1). Catalysed by transketolase: B2G49_19335.
4. D-Xylulose 5-phosphate <=> D-Ribulose 5-phosphate. D-Ribulose 5-phosphate <=> D-Xylulose 5-phosphate (R01529, EC 5.1.3.1). Catalysed by ribulose-phosphate 3-epimerase: B2G49_04020.
5. D-Ribulose 5-phosphate <=> D-Ribose 5-phosphate. D-Ribose 5-phosphate <=> D-Ribulose 5-phosphate (R01056, EC 5.3.1.6). Catalysed by ribose 5-phosphate isomerase A: B2G49_19160.

Entner-Doudoroff pathway, glucose-6P => glyceraldehyde-3P + pyruvate (module M00008, complete in this genome)
1. beta-D-Glucose 6-phosphate => D-Glucono-1,5-lactone 6-phosphate. beta-D-Glucose 6-phosphate + NADP+ <=> D-Glucono-1,5-lactone 6-phosphate + NADPH + H+ (R02736, EC 1.1.1.363, 1.1.1.49). Catalysed by glucose-6-phosphate 1-dehydrogenase: B2G49_09580.
2. D-Glucono-1,5-lactone 6-phosphate => 6-Phospho-D-gluconate. D-Glucono-1,5-lactone 6-phosphate + H2O <=> 6-Phospho-D-gluconate (R02035, EC 3.1.1.31). Catalysed by 6-phosphogluconolactonase: B2G49_09575.
3. 6-Phospho-D-gluconate => 2-Dehydro-3-deoxy-6-phospho-D-gluconate. 6-Phospho-D-gluconate <=> 2-Dehydro-3-deoxy-6-phospho-D-gluconate + H2O (R02036, EC 4.2.1.12). Catalysed by phosphogluconate dehydratase: B2G49_09525.
4. 2-Dehydro-3-deoxy-6-phospho-D-gluconate <=> D-Glyceraldehyde 3-phosphate + Pyruvate (R05605, EC 4.1.2.14). Catalysed by 2-dehydro-3-deoxyphosphogluconate aldolase / (4S)-4-hydroxy-2-oxoglutarate aldolase: B2G49_09570.

Pentose phosphate pathway (Pentose phosphate cycle) (module M00004, partly present)
1. beta-D-Glucose 6-phosphate => D-Glucono-1,5-lactone 6-phosphate. Reaction R02736 (B2G49_09580), as in step 1 of module M00008. Alternatively: beta-D-Glucose 6-phosphate + NAD+ <=> D-Glucono-1,5-lactone 6-phosphate + NADH + H+ (R10907, EC 1.1.1.363). Catalysed by glucose-6-phosphate 1-dehydrogenase: B2G49_09580.
2. D-Glucono-1,5-lactone 6-phosphate => 6-Phospho-D-gluconate. Reaction R02035 (B2G49_09575), as in step 2 of module M00008.
3. 6-Phospho-D-gluconate => D-Ribulose 5-phosphate. Reaction R01528 or R10221.
4. D-Ribulose 5-phosphate <=> D-Xylulose 5-phosphate. Reaction R01529 (B2G49_04020), as in step 4 of module M00007.
5. From the product of step 3: D-Ribulose 5-phosphate <=> D-Ribose 5-phosphate. Reaction R01056 (B2G49_19160), as in step 5 of module M00007.
6. D-Ribose 5-phosphate + D-Xylulose 5-phosphate <=> Sedoheptulose 7-phosphate + D-Glyceraldehyde 3-phosphate. Reaction R01641 (B2G49_19335), as in step 3 of module M00007.
7. Sedoheptulose 7-phosphate + D-Glyceraldehyde 3-phosphate <=> D-Erythrose 4-phosphate + D-Fructose 6-phosphate. Reaction R08575 (B2G49_10190), as in step 2 of module M00007.
8. D-Erythrose 4-phosphate + D-Xylulose 5-phosphate <=> D-Fructose 6-phosphate + D-Glyceraldehyde 3-phosphate. Reaction R01067 (B2G49_19335), as in step 1 of module M00007.
9. D-Fructose 6-phosphate <=> alpha-D-Glucose 6-phosphate. alpha-D-Glucose 6-phosphate <=> D-Fructose 6-phosphate (R13199, EC 5.3.1.9). Catalysed by glucose-6-phosphate isomerase: B2G49_04840, B2G49_09685.
10. alpha-D-Glucose 6-phosphate <=> beta-D-Glucose 6-phosphate (R02739, EC 5.3.1.9). Catalysed by glucose-6-phosphate isomerase: B2G49_04840, B2G49_09685.

Formaldehyde assimilation, ribulose monophosphate pathway (module M00345, partly present)
1. D-Ribulose 5-phosphate + Formaldehyde <=> D-arabino-Hex-3-ulose 6-phosphate. Reaction R05338.
2. D-arabino-Hex-3-ulose 6-phosphate <=> D-Fructose 6-phosphate. Reaction R05339.
3. D-Fructose 6-phosphate => D-Fructose 1,6-bisphosphate. ATP + D-Fructose 6-phosphate <=> ADP + D-Fructose 1,6-bisphosphate (R00756, EC 2.7.1.11). Catalysed by ATP-dependent phosphofructokinase / diphosphate-dependent phosphofructokinase: B2G49_06610.
4. D-Fructose 1,6-bisphosphate <=> D-Glyceraldehyde 3-phosphate. D-Fructose 1,6-bisphosphate <=> Glycerone phosphate + D-Glyceraldehyde 3-phosphate (R01068, EC 4.1.2.13). Catalysed by fructose-bisphosphate aldolase, class II: B2G49_19310.

Further reactions
D-Ribose 5-phosphate <=> 5-Phospho-alpha-D-ribose 1-diphosphate. ATP + D-Ribose 5-phosphate <=> AMP + 5-Phospho-alpha-D-ribose 1-diphosphate (R01049, EC 2.7.6.1). Catalysed by ribose-phosphate pyrophosphokinase: B2G49_03825.
6-Phospho-D-gluconate => 6-Phospho-2-dehydro-D-gluconate. 6-Phospho-D-gluconate + NAD+ <=> 6-Phospho-2-dehydro-D-gluconate + NADH + H+ (R02032, EC 1.1.1.43). Catalysed by phosphogluconate 2-dehydrogenase: B2G49_04675.
6-Phospho-D-gluconate => 6-Phospho-2-dehydro-D-gluconate. 6-Phospho-D-gluconate + NADP+ <=> 6-Phospho-2-dehydro-D-gluconate + NADPH + H+ (R02034, EC 1.1.1.43). Catalysed by phosphogluconate 2-dehydrogenase: B2G49_04675.
D-Fructose 6-phosphate <=> D-Fructose 1,6-bisphosphate. Diphosphate + D-Fructose 6-phosphate <=> Orthophosphate + D-Fructose 1,6-bisphosphate (R00764, EC 2.7.1.90). Catalysed by ATP-dependent phosphofructokinase / diphosphate-dependent phosphofructokinase: B2G49_06610.
alpha-D-Glucose 6-phosphate <=> beta-D-Fructose 6-phosphate (R02740, EC 5.3.1.9). Catalysed by glucose-6-phosphate isomerase: B2G49_04840, B2G49_09685.
D-Gluconic acid => 6-Phospho-D-gluconate. ATP + D-Gluconic acid <=> ADP + 6-Phospho-D-gluconate (R01737, EC 2.7.1.12). Catalysed by gluconokinase: B2G49_02955.
2-Keto-D-gluconic acid => 6-Phospho-2-dehydro-D-gluconate. ATP + 2-Keto-D-gluconic acid <=> ADP + 6-Phospho-2-dehydro-D-gluconate (R02658, EC 2.7.1.13). Catalysed by dehydrogluconokinase: B2G49_04680.
D-Glycerate => 2-Phospho-D-glycerate. D-Glycerate + ATP <=> 2-Phospho-D-glycerate + ADP (R08572, EC 2.7.1.165). Catalysed by glycerate 2-kinase: B2G49_16720.
alpha-D-Ribose 1-phosphate <=> D-Ribose 5-phosphate (R01057, EC 5.4.2.2, 5.4.2.7). Catalysed by phosphoglucomutase: B2G49_04370; phosphopentomutase: B2G49_01965; phosphomannomutase / phosphoglucomutase: B2G49_14035.
2-Amino-2-deoxy-D-gluconate => 2-Dehydro-3-deoxy-D-gluconate. 2-Amino-2-deoxy-D-gluconate <=> 2-Dehydro-3-deoxy-D-gluconate + Ammonia (R01544, EC 4.3.1.9). Catalysed by glucosaminate ammonia-lyase: B2G49_21095.
2-Deoxy-D-ribose 1-phosphate <=> 2-Deoxy-D-ribose 5-phosphate (R02749, EC 5.4.2.7). Catalysed by phosphopentomutase: B2G49_01965.
2-Deoxy-D-ribose 5-phosphate <=> D-Glyceraldehyde 3-phosphate. 2-Deoxy-D-ribose 5-phosphate <=> D-Glyceraldehyde 3-phosphate + Acetaldehyde (R01066, EC 4.1.2.4). Catalysed by deoxyribose-phosphate aldolase: B2G49_01975.
D-Glucose => D-Glucono-1,5-lactone. D-Glucose + Ubiquinone <=> D-Glucono-1,5-lactone + Ubiquinol (R06620, EC 1.1.5.2). Catalysed by quinoprotein glucose dehydrogenase: B2G49_01220.

Modules complete in this genome
PRPP biosynthesis, ribose-5P => PRPP (M00005)
Pentose phosphate pathway, non-oxidative phase, fructose-6P => ribose-5P (M00007)
Entner-Doudoroff pathway, glucose-6P => glyceraldehyde-3P + pyruvate (M00008)
